fatty acid biosynthesis initiation (type I) in an organism or community that the file does not name
Subsystem of C_symbiosum (DriesClose/Validation-PaRMMoSaHN), a genome-scale metabolic model of an organism or community that the file does not name. It holds 35 reactions and 17 genes.

1. Acetyl-CoA:carbon-dioxide ligase (ADP-forming), EC 6.4.1.2
   ATP + H2CO3 + Acetyl-CoA -> Phosphate + H+ + ADP + Malonyl-CoA  (cytosol)
   Genes: NOEMGP_03760 and (NOEMGP_03770 or NOEMGP_04045 or NOEMGP_11075 or NOEMGP_14460 or NOEMGP_18325)

2. Malonyl-CoA:[acyl-carrier-protein] S-malonyltransferase, EC 2.3.1.85, 2.3.1.86
   Malonyl-CoA + ACP -> CoA + Malonyl-acyl-carrierprotein-  (cytosol)
   Genes: NOEMGP_04060 or NOEMGP_09950 or NOEMGP_10575 or NOEMGP_11080 or NOEMGP_14430 or NOEMGP_14435

3. Octanoyl-[acyl-carrier protein]:malonyl-[acyl-carrier-protein] C-acyltransferase (decarboxylating), EC 2.3.1.179, 2.3.1.41
   H+ + Octanoyl-ACP + Malonyl-acyl-carrierprotein- -> CO2 + 3-oxodecanoyl-acp + ACP  (cytosol)
   Genes: NOEMGP_04060 or NOEMGP_04080 or NOEMGP_09950 or NOEMGP_10575 or NOEMGP_11080 or NOEMGP_14415 or NOEMGP_14435 or NOEMGP_14440

4. (3R)-3-Hydroxydecanoyl-[acyl-carrier-protein]:NADP+ oxidoreductase, EC 2.3.1.85, 2.3.1.86
   H+ + NADPH + 3-oxodecanoyl-acp -> NADP + (R)-3-Hydroxydecanoyl-[acyl-carrier protein]  (cytosol)
   Genes: NOEMGP_04060 or NOEMGP_09950 or NOEMGP_10575 or NOEMGP_11080 or NOEMGP_14435

5. (3R)-3-Hydroxybutanoyl-[acyl-carrier-protein] hydro-lyase, EC 2.3.1.85, 2.3.1.86
   (R)-3-Hydroxydecanoyl-[acyl-carrier protein] <-> H2O + (2E)-Decenoyl-[acp]  (cytosol)
   Genes: NOEMGP_04060 or NOEMGP_09950 or NOEMGP_10575 or NOEMGP_11080 or NOEMGP_14435 or NOEMGP_14450

6. Decanoyl-[acyl-carrier protein]:malonyl-CoA C-acyltransferase(decarboxylating, oxoacyl- and enoyl-reducing), EC 1.3.1.9
   H+ + NADH + (2E)-Decenoyl-[acp] -> NAD + Decanoyl-ACP  (cytosol)
   Genes: NOEMGP_04060 or NOEMGP_09950 or NOEMGP_10575 or NOEMGP_11080 or NOEMGP_14425 or NOEMGP_14435

7. Decanoyl-[acyl-carrier protein]:malonyl-[acyl-carrier-protein] C-acyltransferase (decarboxylating), EC 2.3.1.179, 2.3.1.41
   H+ + Decanoyl-ACP + Malonyl-acyl-carrierprotein- -> CO2 + 3-oxododecanoyl-acp + ACP  (cytosol)
   Genes: NOEMGP_04060 or NOEMGP_04080 or NOEMGP_09950 or NOEMGP_10575 or NOEMGP_11080 or NOEMGP_14415 or NOEMGP_14435 or NOEMGP_14440

8. (3R)-3-Hydroxydodecanoyl-[acyl-carrier-protein]:NADP+ oxidoreductase, EC 2.3.1.85, 2.3.1.86
   NADP + D-3-Hydroxydodecanoyl-[acp] <-> H+ + NADPH + 3-oxododecanoyl-acp  (cytosol)
   Genes: NOEMGP_04060 or NOEMGP_09950 or NOEMGP_10575 or NOEMGP_11080 or NOEMGP_14435

9. acetyl-CoA:[acyl-carrier-protein] S-acetyltransferase, EC 2.3.1.180
   Acetyl-CoA + ACP <-> CoA + Acetyl-ACP  (cytosol)
   Genes: NOEMGP_04060 or NOEMGP_04080 or NOEMGP_09950 or NOEMGP_10575 or NOEMGP_11080 or NOEMGP_14415 or NOEMGP_14435

10. Acyl-[acyl-carrier-protein]:malonyl-[acyl-carrier-protein] C-acyltransferase (decarboxylating), EC 2.3.1.179, 2.3.1.41
   H+ + Malonyl-acyl-carrierprotein- + Acetyl-ACP -> CO2 + Acetoacetyl-ACP + ACP  (cytosol)
   Genes: NOEMGP_04060 or NOEMGP_04080 or NOEMGP_09950 or NOEMGP_10575 or NOEMGP_11080 or NOEMGP_14415 or NOEMGP_14435 or NOEMGP_14440

11. (3R)-3-Hydroxybutanoyl-[acyl-carrier protein]:NADP+ oxidoreductase, EC 2.3.1.85, 2.3.1.86
   NADP + (R)-3-Hydroxybutanoyl-[acyl-carrier protein] <-> H+ + NADPH + Acetoacetyl-ACP  (cytosol)
   Genes: NOEMGP_04060 or NOEMGP_09950 or NOEMGP_10575 or NOEMGP_11080 or NOEMGP_14435

12. Decanoyl-[acyl-carrier protein]:malonyl-CoA C-acyltransferase(decarboxylating, oxoacyl- and enoyl-reducing and thioester-hydrolysing), EC 2.3.1.86, 2.3.1.85
   H+ + NADPH + (2E)-Decenoyl-[acp] -> NADP + Decanoyl-ACP  (cytosol)
   Genes: NOEMGP_04060 or NOEMGP_10575 or NOEMGP_14435

13. Tetradecanoyl-[acyl-carrier protein]:malonyl-[acyl-carrier-protein] C-acyltransferase (decarboxylating), EC 2.3.1.179, 2.3.1.41
   H+ + Myristoyl-ACP + Malonyl-acyl-carrierprotein- -> CO2 + 3-oxohexadecanoyl-acp + ACP  (cytosol)
   Genes: NOEMGP_04060 or NOEMGP_04080 or NOEMGP_09950 or NOEMGP_10575 or NOEMGP_11080 or NOEMGP_14415 or NOEMGP_14435 or NOEMGP_14440

14. (3R)-3-Hydroxypalmitoyl-[acyl-carrier-protein]:NADP+ oxidoreductase, EC 2.3.1.85, 2.3.1.86
   NADP + R-3-hydroxypalmitoyl-acyl-carrierprotein- <-> H+ + NADPH + 3-oxohexadecanoyl-acp  (cytosol)
   Genes: NOEMGP_04060 or NOEMGP_09950 or NOEMGP_10575 or NOEMGP_11080 or NOEMGP_14435

15. dodecanoyl-[acyl-carrier-protein]:malonyl-[acyl-carrier-protein] C-acyltransferase (decarboxylating), EC 2.3.1.179, 2.3.1.41
   H+ + Dodecanoyl-ACP + Malonyl-acyl-carrierprotein- -> CO2 + 3-oxotetradecanoyl-acp + ACP  (cytosol)
   Genes: NOEMGP_04060 or NOEMGP_04080 or NOEMGP_09950 or NOEMGP_10575 or NOEMGP_11080 or NOEMGP_14415 or NOEMGP_14435 or NOEMGP_14440

16. (3R)-3-Hydroxytetradecanoyl-[acyl-carrier-protein]:NADP+ oxidoreductase, EC 2.3.1.85, 2.3.1.86
   NADP + HMA <-> H+ + NADPH + 3-oxotetradecanoyl-acp  (cytosol)
   Genes: NOEMGP_04060 or NOEMGP_09950 or NOEMGP_10575 or NOEMGP_11080 or NOEMGP_14435

17. butyryl-[acyl-carrier protein]:malonyl-[acyl-carrier-protein] C-acyltransferase (decarboxylating), EC 2.3.1.179, 2.3.1.41
   H+ + Butyryl-ACP + Malonyl-acyl-carrierprotein- -> CO2 + 3-Oxohexanoyl-[acp] + ACP  (cytosol)
   Genes: NOEMGP_04060 or NOEMGP_04080 or NOEMGP_09950 or NOEMGP_10575 or NOEMGP_11080 or NOEMGP_14415 or NOEMGP_14435 or NOEMGP_14440

18. (3R)-3-Hydroxyhexanoyl-[acyl-carrier-protein]:NADP+ oxidoreductase, EC 2.3.1.85, 2.3.1.86
   NADP + D-3-Hydroxyhexanoyl-[acp] <-> H+ + NADPH + 3-Oxohexanoyl-[acp]  (cytosol)
   Genes: NOEMGP_04060 or NOEMGP_09950 or NOEMGP_10575 or NOEMGP_11080 or NOEMGP_14435

19. hexanoyl-[acyl-carrier protein]:malonyl-[acyl-carrier-protein] C-acyltransferase (decarboxylating), EC 2.3.1.179, 2.3.1.41
   H+ + Hexanoyl-ACP + Malonyl-acyl-carrierprotein- -> CO2 + 3-oxooctanoyl-acp + ACP  (cytosol)
   Genes: NOEMGP_04060 or NOEMGP_04080 or NOEMGP_09950 or NOEMGP_10575 or NOEMGP_11080 or NOEMGP_14415 or NOEMGP_14435 or NOEMGP_14440

20. (3R)-3-Hydroxyoctanoyl-[acyl-carrier-protein]:NADP+ oxidoreductase, EC 2.3.1.85, 2.3.1.86
   NADP + (R)-3-Hydroxyoctanoyl-[acyl-carrier protein] <-> H+ + NADPH + 3-oxooctanoyl-acp  (cytosol)
   Genes: NOEMGP_04060 or NOEMGP_09950 or NOEMGP_10575 or NOEMGP_11080 or NOEMGP_14435

21. Butyryl-[acyl-carrier protein]:malonyl-CoA C-acyltransferase(decarboxylating, oxoacyl- and enoyl-reducing), EC 1.3.1.9
   H+ + NADH + But-2-enoyl-[acyl-carrier protein] -> NAD + Butyryl-ACP  (cytosol)
   Genes: NOEMGP_04060 or NOEMGP_09950 or NOEMGP_10575 or NOEMGP_11080 or NOEMGP_14425 or NOEMGP_14435

22. Dodecanoyl-[acyl-carrier protein]:malonyl-CoA C-acyltransferase(decarboxylating, oxoacyl- and enoyl-reducing), EC 1.3.1.9
   H+ + NADH + (2E)-Dodecenoyl-[acp] -> NAD + Dodecanoyl-ACP  (cytosol)
   Genes: NOEMGP_04060 or NOEMGP_09950 or NOEMGP_10575 or NOEMGP_11080 or NOEMGP_14425 or NOEMGP_14435

23. (3R)-3-Hydroxybutanoyl-[acyl-carrier-protein] hydro-lyase, EC 2.3.1.85, 2.3.1.86
   D-3-Hydroxyhexanoyl-[acp] <-> H2O + (2E)-Hexenoyl-[acp]  (cytosol)
   Genes: NOEMGP_04060 or NOEMGP_09950 or NOEMGP_10575 or NOEMGP_11080 or NOEMGP_14435 or NOEMGP_14450

24. Hexanoyl-[acyl-carrier protein]:malonyl-CoA C-acyltransferase(decarboxylating, oxoacyl- and enoyl-reducing), EC 1.3.1.9
   H+ + NADH + (2E)-Hexenoyl-[acp] -> NAD + Hexanoyl-ACP  (cytosol)
   Genes: NOEMGP_04060 or NOEMGP_09950 or NOEMGP_10575 or NOEMGP_11080 or NOEMGP_14425 or NOEMGP_14435

25. Hexanoyl-[acyl-carrier protein]:oxoacyl- and enoyl-reducing and thioester-hydrolysing), EC 2.3.1.86, 2.3.1.85
   H+ + NADPH + (2E)-Hexenoyl-[acp] -> NADP + Hexanoyl-ACP  (cytosol)
   Genes: NOEMGP_04060 or NOEMGP_10575 or NOEMGP_14425 or NOEMGP_14435

26. (3R)-3-Hydroxypalmitoyl-[acyl-carrier-protein] hydro-lyase, EC 2.3.1.85, 2.3.1.86
   R-3-hydroxypalmitoyl-acyl-carrierprotein- <-> H2O + (2E)-Hexadecenoyl-[acp]  (cytosol)
   Genes: NOEMGP_04060 or NOEMGP_09950 or NOEMGP_10575 or NOEMGP_11080 or NOEMGP_14435 or NOEMGP_14450

27. Hexadecanoyl-[acyl-carrier protein]:malonyl-CoA C-acyltransferase(decarboxylating, oxoacyl- and enoyl-reducing), EC 1.3.1.9
   H+ + NADH + (2E)-Hexadecenoyl-[acp] -> NAD + hexadecanoyl-acp  (cytosol)
   Genes: NOEMGP_04060 or NOEMGP_09950 or NOEMGP_10575 or NOEMGP_11080 or NOEMGP_14425 or NOEMGP_14435

28. Hexadecanoyl-[acyl-carrier protein:malonyl-CoA C-acyltransferase(decarboxylating, oxoacyl- and enoyl-reducing and thioester-hydrolysing), EC 2.3.1.86, 2.3.1.85
   H+ + NADPH + (2E)-Hexadecenoyl-[acp] -> NADP + hexadecanoyl-acp  (cytosol)
   Genes: NOEMGP_04060 or NOEMGP_10575 or NOEMGP_14435

29. (3R)-3-Hydroxybutanoyl-[acyl-carrier-protein] hydro-lyase, EC 2.3.1.85, 2.3.1.86
   (R)-3-Hydroxyoctanoyl-[acyl-carrier protein] -> H2O + (2E)-Octenoyl-[acp]  (cytosol)
   Genes: NOEMGP_04060 or NOEMGP_09950 or NOEMGP_10575 or NOEMGP_11080 or NOEMGP_14435 or NOEMGP_14450

30. Octanoyl-[acyl-carrier protein]:malonyl-CoA C-acyltransferase(decarboxylating, oxoacyl- and enoyl-reducing), EC 1.3.1.9
   H+ + NADH + (2E)-Octenoyl-[acp] -> NAD + Octanoyl-ACP  (cytosol)
   Genes: NOEMGP_04060 or NOEMGP_09950 or NOEMGP_10575 or NOEMGP_11080 or NOEMGP_14425 or NOEMGP_14435

31. Octanoyl-[acyl-carrier protein]:malonyl-CoA C-acyltransferase(decarboxylating, oxoacyl- and enoyl-reducing and thioester-hydrolysing), EC 2.3.1.86, 2.3.1.85
   H+ + NADPH + (2E)-Octenoyl-[acp] -> NADP + Octanoyl-ACP  (cytosol)
   Genes: NOEMGP_04060 or NOEMGP_10575 or NOEMGP_14425 or NOEMGP_14435

32. (3R)-3-Hydroxypalmitoyl-[acyl-carrier-protein] hydro-lyase, EC 2.3.1.85, 2.3.1.86
   HMA <-> H2O + (2E)-Tetradecenoyl-[acp]  (cytosol)
   Genes: NOEMGP_04060 or NOEMGP_09950 or NOEMGP_10575 or NOEMGP_11080 or NOEMGP_14435 or NOEMGP_14450

33. Tetradecanoyl-[acyl-carrier protein]:malonyl-CoA C-acyltransferase(decarboxylating, oxoacyl- and enoyl-reducing), EC 1.3.1.9
   H+ + NADH + (2E)-Tetradecenoyl-[acp] -> NAD + Myristoyl-ACP  (cytosol)
   Genes: NOEMGP_04060 or NOEMGP_09950 or NOEMGP_10575 or NOEMGP_11080 or NOEMGP_14425 or NOEMGP_14435

34. Tetradecanoyl-[acyl-carrier protein]:malonyl-CoA C-acyltransferase(decarboxylating, oxoacyl- and enoyl-reducing and thioester-hydrolysing), EC 2.3.1.86, 2.3.1.85
   H+ + NADPH + (2E)-Tetradecenoyl-[acp] -> NADP + Myristoyl-ACP  (cytosol)
   Genes: NOEMGP_04060 or NOEMGP_10575 or NOEMGP_14435

35. Dodecanoyl-[acyl-carrier protein]: malonyl-CoA C-acyltransferase(decarboxylating, oxoacyl- and enoyl-reducing and thioester-hydrolysing), EC 2.3.1.86, 2.3.1.85
   H+ + NADPH + (2E)-Dodecenoyl-[acp] -> NADP + Dodecanoyl-ACP  (cytosol)
   Genes: NOEMGP_04060 or NOEMGP_10575 or NOEMGP_14425 or NOEMGP_14435

Genes: NOEMGP_03760, NOEMGP_03770, NOEMGP_04045, NOEMGP_11075, NOEMGP_14460, NOEMGP_18325, NOEMGP_04060, NOEMGP_09950, NOEMGP_10575, NOEMGP_11080, NOEMGP_14425, NOEMGP_14435, NOEMGP_14450, NOEMGP_04080, NOEMGP_14415, NOEMGP_14440, NOEMGP_14430